allWorkspace (diCenzo-GC/Tn-Core): Glyoxylate and dicarboxylate metabolism
Organism: an organism or community that the file does not name
4 reactions and 3 genes.
The model file names no subsystems; reactions are grouped by the subsystem or pathway that their identifiers have in BiGG, VMH, KEGG or MetaCyc, so a group may be only a fragment of its pathway.

1. Isocitrate glyoxylate-lyase, EC 4.1.3.1
   Isocitrate <-> Succinate + Glyoxalate  (cytosol)
   Genes: smc00768
   Note: PROTEIN_ASSOCIATION:aceA;KEGG_RID:R00479;PROTEIN_CLASS:4.1.3.1

2. Glycolate:NAD+ oxidoreductase, EC 1.1.1.26, 1.1.1.29, 1.1.99.14
   NAD + Glycolate <-> H+ + NADH + Glyoxalate  (cytosol)
   Genes: smc02849 and (smc02849)
   Note: PROTEIN_ASSOCIATION:(smc02849 and (smc00340 or sma2137 or smc02849 or smc01943 or smb20535));KEGG_RID:R00717;PROTEIN_CLASS:1.1.1.29

3. glycolaldehyde:NAD+ oxidoreductase, EC 1.2.1.21
   H2O + NAD + Glycolaldehyde -> 2 H+ + NADH + Glycolate  (cytosol)
   Genes: unknown gene
   Note: PROTEIN_ASSOCIATION:Unknown;KEGG_RID:R01333;PROTEIN_CLASS:1.2.1.21

4. glycine synthase, EC 1.4.4.2, 1.8.1.4, 2.1.2.10
   Glycine + NAD + Tetrahydrofolate <-> CO2 + NADH + NH3 + 5-10-Methylenetetrahydrofolate  (cytosol)
   Genes: sma2145
   Note: PROTEIN_ASSOCIATION:sma2145;PROTEIN_CLASS:2.7.2.2